One subsystem of AGORA 1.03 Filifactor alocis ATCC 35896, a genome-scale metabolic model of Filifactor alocis ATCC 35896: 63 reactions and 22 genes.

1. deoxycytidine kinase
   ATP + Deoxycytidine <-> ADP + dCMP + H+  (cytosol)

2. Cytidylate Kinase (dCMP), EC 2.7.4.13, 2.7.4.14, 2.7.4.25
   ATP + dCMP <-> ADP + dCDP  (cytosol)
   Genes: g.26890.CDS.1763

3. adenylate kinase (dCTP)
   AMP + dCTP <-> ADP + dCDP  (cytosol)
   Genes: 546269.3.peg.492

4. Nucleoside-Diphosphate Kinase (ATP:dCDP), EC 2.7.4.6
   ATP + dCDP <-> ADP + dCTP  (cytosol)

5. dCTP deaminase, EC 3.5.4.13
   dCTP + H2O + H+ -> dUTP + Ammonium  (cytosol)
   Genes: g.26890.CDS.701

6. adenylate kinase (dUTP)
   AMP + dUTP <-> ADP + dUDP  (cytosol)
   Genes: 546269.3.peg.492

7. Nucleoside-Diphosphate Kinase (ATP:dUDP), EC 2.7.4.6
   ATP + dUDP <-> ADP + dUTP  (cytosol)

8. ATP:dUMP Phosphotransferase
   ATP + dUMP <-> ADP + dUDP  (cytosol)
   Genes: g.26890.CDS.93

9. Adenylate Kinase, EC 2.7.4.3
   AMP + ATP <-> 2 ADP  (cytosol)
   Genes: 546269.3.peg.492

10. Adentylate Kinase (GTP), EC 2.7.4.10, 2.7.4.4
   AMP + GTP <-> ADP + GDP  (cytosol)
   Genes: 546269.3.peg.492

11. ADPribose Diphosphatase, EC 3.6.1.13
   ADPribose + H2O -> AMP + 2 H+ + alpha-D-Ribose 5-phosphate  (cytosol)
   Genes: g.26890.CDS.358

12. 3, 5-Bisphosphate Nucleotidase, EC 3.1.3.7, 3.1.3.97
   H2O + adenosine 3,5-bismonophosphate(4-) -> AMP + phosphate  (cytosol)
   Genes: unknown gene

13. ATPcytidine 5-Phosphotransferase, EC 2.7.1.213, 2.7.1.48
   ATP + Cytidine -> ADP + CMP + H+  (cytosol)
   Genes: g.26890.CDS.550

14. cytidine kinase (GTP), EC 2.7.1.213, 2.7.1.48
   Cytidine + GTP -> CMP + GDP + H+  (cytosol)
   Genes: g.26890.CDS.550

15. Cytidylate Kinase (CMP), EC 2.7.4.14, 2.7.4.25
   ATP + CMP <-> ADP + CDP  (cytosol)
   Genes: g.26890.CDS.1763

16. adenylate kinase (CTP)
   AMP + CTP <-> ADP + CDP  (cytosol)
   Genes: 546269.3.peg.492

17. Nucleoside-Diphosphate Kinase (ATP:CDP), EC 2.7.4.6
   ATP + CDP <-> ADP + CTP  (cytosol)

18. dCTP deaminase, EC 3.5.4.13
   CTP + H2O + H+ -> Ammonium + UTP  (cytosol)
   Genes: g.26890.CDS.701

19. CTP Synthase (NH3), EC 6.3.4.2
   ATP + Ammonium + UTP -> ADP + CTP + 2 H+ + phosphate  (cytosol)
   Genes: g.26890.CDS.889

20. ribonucleoside-triphosphate reductase (CTP), EC 1.17.4.2
   CTP + Reduced thioredoxin -> dCTP + H2O + Oxidized thioredoxin  (cytosol)
   Genes: g.26890.CDS.1742

21. UTPcytidine 5-phosphotransferase
   Cytidine + UTP -> CMP + H+ + UDP  (cytosol)
   Genes: g.26890.CDS.550

22. Nucleoside-Diphosphate Kinase (ATP:UDP), EC 2.7.4.6
   ATP + UDP <-> ADP + UTP  (cytosol)

23. ribonucleoside-triphosphate reductase (UTP), EC 1.17.4.2
   Reduced thioredoxin + UTP -> dUTP + H2O + Oxidized thioredoxin  (cytosol)
   Genes: g.26890.CDS.1742

24. Uridine triphosphate:AMP phosphotransferase
   AMP + UTP <-> ADP + UDP  (cytosol)
   Genes: 546269.3.peg.492

25. Ribonucleoside-Diphosphate Reductase (CDP), EC 1.17.4.1
   CDP + Reduced thioredoxin -> dCDP + H2O + Oxidized thioredoxin  (cytosol)
   Genes: g.26890.CDS.254 or g.26890.CDS.608

26. Deoxyuridine Kinase (ATP:Deoxyuridine), EC 2.7.1.145, 2.7.1.21
   ATP + Deoxyuridine -> ADP + dUMP + H+  (cytosol)
   Genes: g.26890.CDS.240

27. Thymidylate Synthase, EC 2.1.1.45
   dUMP + 5,10-Methylenetetrahydrofolate -> 7,8-Dihydrofolate + dTMP  (cytosol)
   Genes: g.26890.CDS.1290

28. DTMP Kinase, EC 2.7.4.12, 2.7.4.13, 2.7.4.9
   ATP + dTMP -> ADP + dTDP  (cytosol)
   Genes: g.26890.CDS.1442

29. adenylate kinase (dTTP)
   AMP + dTTP <-> ADP + dTDP  (cytosol)
   Genes: 546269.3.peg.492

30. Nucleoside-Diphosphate Kinase (ATP:dTDP), EC 2.7.4.6
   ATP + dTDP <-> ADP + dTTP  (cytosol)

31. Nucleoside triphosphate pyrophosphorylase (dttp), EC 3.6.1.19, 3.6.1.9
   dTTP + H2O -> dTMP + H+ + Diphosphate  (cytosol)

32. Deoxyuridine Phosphorylase, EC 2.4.2.1, 2.4.2.2, 2.4.2.3
   Deoxyuridine + phosphate <-> 2-Deoxy-D-ribose 1-phosphate + uracil  (cytosol)
   Genes: (g.26890.CDS.1790 or g.26890.CDS.1265) or g.26890.CDS.1034

33. IMP Dehydrogenase, EC 1.1.1.205
   H2O + IMP + NAD+ -> H+ + NADH + Xanthosine 5-phosphate  (cytosol)
   Genes: 546269.3.peg.753

34. GMP Synthase, EC 6.3.5.2
   ATP + L-glutamine + H2O + Xanthosine 5-phosphate -> AMP + L-glutamate(1-) + GMP + 2 H+ + Diphosphate  (cytosol)
   Genes: 546269.3.peg.752

35. Guanylate Kinase (GMP:ATP), EC 2.7.4.8
   ATP + GMP <-> ADP + GDP  (cytosol)
   Genes: g.26890.CDS.93 or g.26890.CDS.93

36. guanylate kinase (GMPdATP), EC 2.7.4.8
   dATP + GMP <-> dADP + GDP  (cytosol)
   Genes: g.26890.CDS.93

37. adenylate kinase (dATP)
   AMP + dATP <-> ADP + dADP  (cytosol)
   Genes: 546269.3.peg.492

38. Nucleoside-Diphosphate Kinase (ATP:dADP), EC 2.7.4.6
   ATP + dADP <-> ADP + dATP  (cytosol)

39. ATP:AMP Phosphotransferase Ec:2.7.4.11
   ATP + dAMP(2-) <-> ADP + dADP  (cytosol)
   Genes: g.26890.CDS.1207

40. 5-Nucleotidase (GMP), EC 3.1.3.5
   GMP + H2O -> Guanosine + phosphate  (cytosol)

41. 5-Nucleotidase (XMP), EC 3.1.3.5
   H2O + Xanthosine 5-phosphate -> phosphate + xanthosine  (cytosol)

42. Purine-Nucleoside Phosphorylase (Xanthosine), EC 2.4.2.-, 2.4.2.1
   phosphate + xanthosine <-> alpha-D-Ribose 1-phosphate + Xanthine  (cytosol)
   Genes: g.26890.CDS.1790 or g.26890.CDS.1265

43. Purine-Nucleoside Phosphorylase (Adenosine), EC 2.4.2.1
   Adenosine + phosphate <-> Adenine + alpha-D-Ribose 1-phosphate  (cytosol)
   Genes: g.26890.CDS.1265 or g.26890.CDS.1790

44. Nucleoside-Diphosphate Kinase (ATP:GDP), EC 2.7.4.6
   ATP + GDP <-> ADP + GTP  (cytosol)

45. 5-Nucleotidase (dAMP), EC 3.1.3.5, 3.1.3.89
   dAMP(2-) + H2O -> 2-deoxyadenosine + phosphate  (cytosol)

46. 5-Nucleotidase (AMP), EC 3.1.3.5
   AMP + H2O -> Adenosine + phosphate  (cytosol)

47. Adenosine Kinase, EC 2.7.1.20, 2.7.1.74
   Adenosine + ATP -> ADP + AMP + H+  (cytosol)
   Genes: g.26890.CDS.1458

48. Ribonucleoside-Diphosphate Reductase (ADP), EC 1.17.4.1
   ADP + Reduced thioredoxin -> dADP + H2O + Oxidized thioredoxin  (cytosol)
   Genes: g.26890.CDS.254 or g.26890.CDS.608

49. Ribonucleoside-Diphosphate Reductase (GDP), EC 1.17.4.1
   GDP + Reduced thioredoxin -> dGDP + H2O + Oxidized thioredoxin  (cytosol)
   Genes: g.26890.CDS.254 or g.26890.CDS.608

50. adenylate kinase (dGTP)
   AMP + dGTP <-> ADP + dGDP  (cytosol)
   Genes: 546269.3.peg.492

51. Deoxyguanylate Kinase (dGMP:ATP), EC 2.7.4.12, 2.7.4.13, 2.7.4.8
   ATP + dGMP <-> ADP + dGDP  (cytosol)
   Genes: g.26890.CDS.93 or g.26890.CDS.93

52. Nucleoside-Diphosphate Kinase (ATP:dGDP), EC 2.7.4.6
   ATP + dGDP <-> ADP + dGTP  (cytosol)

53. Nucleoside triphosphate tripolyhydrolase, EC 3.1.5.1
   dGTP + H2O -> Deoxyguanosine + triphosphate(5-)  (cytosol)
   Genes: g.26890.CDS.841

54. ATP:Deoxyguanosine 5-Phosphotransferase
   ATP + Deoxyguanosine -> ADP + dGMP + H+  (cytosol)

55. 5-Nucleotidase (dGMP), EC 3.1.3.5, 3.1.3.89
   dGMP + H2O -> Deoxyguanosine + phosphate  (cytosol)

56. adenylate kinase (Inorganic triphosphate), EC 2.7.4.3
   AMP + triphosphate(5-) <-> ADP + Diphosphate  (cytosol)
   Genes: g.26890.CDS.1207

57. Ribonucleoside-Diphosphate Reductase (UDP), EC 1.17.4.1
   Reduced thioredoxin + UDP -> dUDP + H2O + Oxidized thioredoxin  (cytosol)
   Genes: g.26890.CDS.254 or g.26890.CDS.608

58. ribonucleoside-triphosphate reductase (ATP), EC 1.17.4.2
   ATP + Reduced thioredoxin -> dATP + H2O + Oxidized thioredoxin  (cytosol)
   Genes: g.26890.CDS.1742

59. ribonucleoside-triphosphate reductase (GTP), EC 1.17.4.2
   GTP + Reduced thioredoxin -> dGTP + H2O + Oxidized thioredoxin  (cytosol)
   Genes: g.26890.CDS.1742

60. Thymidine Kinase (ATP:Thymidine), EC 2.7.1.145, 2.7.1.21
   ATP + Thymidine -> ADP + dTMP + H+  (cytosol)
   Genes: g.26890.CDS.240

61. UMP Kinase, EC 2.7.4.14, 2.7.4.22, 2.7.4.4
   ATP + UMP <-> ADP + UDP  (cytosol)
   Genes: 546269.3.peg.810

62. ITPcytidine 5-phosphotransferase
   Cytidine + ITP(3-) -> CMP + H+ + IDP(3-)  (cytosol)
   Genes: g.26890.CDS.1763

63. Nucleoside-Diphosphate Kinase (ATP:IDP), EC 2.7.4.6
   ATP + IDP(3-) <-> ADP + ITP(3-)  (cytosol)

Genes: 546269.3.peg.492, g.26890.CDS.1207, g.26890.CDS.1458, g.26890.CDS.358, g.26890.CDS.889, g.26890.CDS.550, g.26890.CDS.1763, g.26890.CDS.701, g.26890.CDS.93, g.26890.CDS.1442, g.26890.CDS.240, g.26890.CDS.1790, g.26890.CDS.1265, g.26890.CDS.1034, 546269.3.peg.752, 546269.3.peg.753, g.26890.CDS.841, g.26890.CDS.254, g.26890.CDS.608, g.26890.CDS.1742, g.26890.CDS.1290, 546269.3.peg.810

Subsystem: Nucleotide interconversion